One subsystem of EMBL GEMs Sediminibacterium salmoneum NBRC 103935, a genome-scale metabolic model of Sediminibacterium salmoneum NBRC 103935: 4 reactions and 2 genes.
The model file names no subsystems; reactions are grouped by the subsystem or pathway that their identifiers have in BiGG, VMH, KEGG or MetaCyc, so a group may be only a fragment of its pathway.

- ATP + CoA + Hexadecanoate (n-C16:0) → AMP + Palmitoyl-CoA (n-C16:0CoA) + Diphosphate in the cytosol. Fatty acid  CoA ligase  hexadecanoate (EC 6.2.1.3), encoded by WP_026750742.1 or WP_026764813.1.
- ATP + CoA + Hexadecenoate (n-C16:1) → AMP + Hexadecenoyl-CoA (n-C16:1CoA) + Diphosphate in the cytosol. Fatty acid  CoA ligase  hexadecenoate, encoded by WP_026764813.1.
- ATP + CoA + Octadecanoate (n-C18:0) → AMP + Diphosphate + Stearoyl-CoA (n-C18:0CoA) in the cytosol. Fatty acid  CoA ligase  octadecanoate (EC 6.2.1.3), encoded by WP_026764813.1.
- ATP + CoA + Octadecenoate (n-C18:1) → AMP + Octadecenoyl-CoA (n-C18:1CoA) + Diphosphate in the cytosol. Fatty acid  CoA ligase  octadecenoate, encoded by WP_026764813.1.

Genes: WP_026750742.1, WP_026764813.1

Subsystem: Fatty acid activation